AGORA2 Staphylococcus aureus subsp aureus MRGR3: Cholesterol metabolism
Organism: Staphylococcus aureus subsp aureus MRGR3
6 reactions and 5 genes.

1. Dimethylallyltranstransferase, EC 2.5.1.1
   Dimethylallyl diphosphate + Isopentenyl diphosphate → Geranyl diphosphate + Diphosphate  (cytosol)
   Genes: unknown genes and MRGR3_RS16825

2. Geranyltranstransferase, EC 2.5.1.10
   Geranyl diphosphate + Isopentenyl diphosphate → Farnesyl diphosphate + Diphosphate  (cytosol)
   Genes: unknown genes and MRGR3_RS16825

3. farnesyl-diphosphate:farnesyl-diphosphate farnesyltransferase (4,4-diapophytoene forming)
   2 Farnesyl diphosphate → Dehydrosqualene + 2 Diphosphate  (cytosol)
   Genes: MRGR3_RS12950

4. Farnesyltranstransferase, EC 2.5.1.29
   Farnesyl diphosphate + Isopentenyl diphosphate → 2-trans,6-trans,10-trans-geranylgeranyl diphosphate(3-) + Diphosphate  (cytosol)
   Genes: MRGR3_RS17100 or MRGR3_RS17090

5. Farnesyltranstransferase (Trans, Trans, Cis-Geranylgeranyl Diphosphate-Generating), EC 2.5.1.-
   Farnesyl diphosphate + Isopentenyl diphosphate → Diphosphate + trans,trans,cis-Geranylgeranyl diphosphate  (cytosol)
   Genes: MRGR3_RS04690

6. (R)-Mevalonate:NADP+ Oxidoreductase (Coa Acylating), EC 1.1.1.34
   CoA + (R)-mevalonate + 2 NADP+ ⇌ 2 H+ + Hydroxymethylglutaryl-CoA + 2 NADPH  (cytosol)